One subsystem of 2702.463 (emmamglass/bacterialvaginosis_interactions), a genome-scale metabolic model of Gardnerella vaginalis: 34 reactions and 32 genes.
The model file names no subsystems; reactions are grouped by the subsystem or pathway that their identifiers have in BiGG, VMH, KEGG or MetaCyc, so a group may be only a fragment of its pathway.
Gene identifiers with a prefix, such as prag:EKN56_03970, appear to be sequence matches in KEGG and can belong to other species.

1. Cytidine-5'-Monophosphate Phosphoribohydrolase, EC 3.2.2.10
   CMP + H2O <=> Cytosine + alpha-D-Ribose 5-phosphate  (cytosol)
   Genes: prag:EKN56_03970

2. Dctp Deaminase, EC 3.5.4.13
   dCTP + H2O + H+ <=> NH3 + dUTP  (cytosol)
   Genes: gvg:HMPREF0421_20194

3. Dutp Pyrophosphatase, EC 3.6.1.19, 3.6.1.23
   dUTP + H2O => dUMP + PPi + 2 H+  (cytosol)
   Genes: gvg:HMPREF0421_20624 or cst:CLOST_0588 or gvh:HMPREF9231_1158

4. 5,10-Methylenetetrahydrofolate:dUMP C-methyltransferase, EC 2.1.1.45
   5-10-Methylenetetrahydrofolate + dUMP => dTMP + Dihydrofolate  (cytosol)
   Genes: gvg:HMPREF0421_20547

5. Thymidylate Kinase, EC 2.7.4.12, 2.7.4.13, 2.7.4.9
   ATP + H+ + dTMP <=> dTDP + ADP  (cytosol)
   Genes: gvh:HMPREF9231_1283

6. dTTP:uridine 5'-phosphotransferase, EC 2.7.1.48
   Uridine + TTP <=> H+ + UMP + dTDP  (cytosol)

7. Ump Kinase, EC 2.7.4.14, 2.7.4.22, 2.7.4.4
   ATP + H+ + UMP <=> ADP + UDP  (cytosol)
   Genes: gvg:HMPREF0421_20809 or ske:Sked_19860

8. Rxnqt-4150, EC 3.1.3.5
   H2O + UMP => Phosphate + Uridine  (cytosol)
   Genes: bih:BIP78_1623

9. Uridine:Phosphate Alpha-D-Ribosyltransferase, EC 2.4.2.2, 2.4.2.3
   Uridine + Phosphate <=> Uracil + Ribose 1-phosphate  (cytosol)
   Genes: psyt:DSAG12_03462

10. UMP diphosphorylase, EC 2.4.2.9
   Uracil + PRPP => PPi + H+ + UMP  (cytosol)
   Genes: gvg:HMPREF0421_20089

11. dUTP:uridine 5'-phosphotransferase, EC 2.7.1.48
   Uridine + dUTP <=> H+ + UMP + dUDP  (cytosol)

12. 2'-Deoxyuridine 5'-diphosphate:oxidized-thioredoxin, EC 1.17.4.1
   UDP + trdrd <=> dUDP + H2O + trdox  (cytosol)
   Genes: gva:HMPREF0424_0177 or gvg:HMPREF0421_21333 or mev:Metev_0772

13. ATP:dUMP phosphotransferase, EC 2.7.4.4, 2.7.4.9
   ATP + H+ + dUMP <=> ADP + dUDP  (cytosol)
   Genes: gvh:HMPREF9231_1283

14. Thioredoxin Reductase (Nadph), EC 1.6.4.5, 1.8.1.9
   NADPH + H+ + trdox <=> NADP + trdrd  (cytosol)
   Genes: gvg:HMPREF0421_20118 or tsm:ASU32_13775 or cmr:Cycma_1744 or tvo:TVG1183005

15. 2'-Deoxycytidine diphosphate:oxidized-thioredoxin 2'-oxidoreductase, EC 1.17.4.1
   CDP + trdrd <=> dCDP + H2O + trdox  (cytosol)
   Genes: gva:HMPREF0424_0177 or gvg:HMPREF0421_21333 or mev:Metev_0772

16. Cytidylate Kinase, EC 2.7.4.14, 2.7.4.25
   dCMP + ATP + H+ <=> ADP + dCDP  (cytosol)
   Genes: ske:Sked_19860

17. deoxyuridine:orthophosphate 2-deoxy-D-ribosyltransferase, EC 2.4.2.1, 2.4.2.23, 2.4.2.3
   Deoxyuridine + Phosphate <=> Uracil + deoxyribose-1-phosphate  (cytosol)
   Genes: psyt:DSAG12_03462

18. 5'-nucleotidase (dTMP), EC 3.1.3.35, 3.1.3.5
   H2O + dTMP => Thymidine + Phosphate  (cytosol)
   Genes: bih:BIP78_1623

19. 5'-Nucleotidase (Dump), EC 3.1.3.5
   H2O + dUMP => Phosphate + Deoxyuridine  (cytosol)
   Genes: bih:BIP78_1623

20. CARBPSYN-RXN, EC 6.3.5.5
   H2O + 2 ATP + L-Glutamine + H2CO3 => Carbamoylphosphate + 2 ADP + Phosphate + L-Glutamate + 2 H+  (cytosol)
   Genes: gvh:HMPREF9231_0806 or haxi:HAALTHF_04080n or gvh:HMPREF9231_0807

21. ASPCARBTRANS-RXN, EC 2.1.3.2
   L-Aspartate + Carbamoylphosphate => Phosphate + H+ + N-Carbamoyl-L-aspartate  (cytosol)
   Genes: gvg:HMPREF0421_20748

22. Dihydroorotase, EC 3.5.2.3
   N-Carbamoyl-L-aspartate + H+ <=> S-Dihydroorotate + H2O  (cytosol)
   Genes: gvg:HMPREF0421_20749

23. (S)-Dihydroorotate:Nad+ Oxidoreductase, EC 1.3.1.14, 1.3.3.2
   NAD + S-Dihydroorotate <=> Orotate + NADH + H+  (cytosol)
   Genes: gvg:HMPREF0421_20752

24. (S)-dihydroorotate:quinone oxidoreductase, EC 1.3.5.2
   Chinone + S-Dihydroorotate <=> Quinol + Orotate  (cytosol)
   Genes: gvh:HMPREF9231_1161

25. OPRT, EC 2.4.2.10
   PPi + H+ + Orotidylic acid <=> PRPP + Orotate  (cytosol)
   Genes: gvh:HMPREF9231_0811

26. Cytidylate Kinase, EC 2.7.4.14, 2.7.4.25
   ATP + CMP + H+ <=> ADP + CDP  (cytosol)
   Genes: ske:Sked_19860

27. ATP:pseudouridine 5'-phosphotransferase, EC 2.7.1.83
   Pseudouridine + ATP <=> Pseudouridine 5'-phosphate + ADP + H+  (cytosol)
   Genes: gvg:HMPREF0421_21148

28. P1,P4-Bis(5'-Uridyl)-Tetraphosphate Uridylohydrolase, EC 3.6.1.17
   UppppU + H2O => UTP + H+ + UMP  (cytosol)
   Genes: pas:Pars_2202

29. CTP aminohydrolase, EC 3.5.4.13
   H2O + CTP + H+ <=> UTP + NH3  (cytosol)
   Genes: gvg:HMPREF0421_20194

30. CTP synthase, EC 6.3.4.2
   H2O + ATP + L-Glutamine + UTP => ADP + Phosphate + L-Glutamate + CTP + 2 H+  (cytosol)
   Genes: gvh:HMPREF9231_0452

31. Utp:Ammonia Ligase (Adp-Forming), EC 6.3.4.2
   ATP + NH3 + UTP => ADP + Phosphate + CTP + 2 H+  (cytosol)
   Genes: gvh:HMPREF9231_0452

32. ODCase, EC 4.1.1.23
   Orotidylic acid + H+ => CO2 + UMP  (cytosol)
   Genes: gvg:HMPREF0421_20750 or gvh:HMPREF9231_0805

33. 5'-Nucleotidase (Dcmp), EC 3.1.3.-, 3.1.3.5
   H2O + dCMP => Deoxycytidine + Phosphate  (cytosol)
   Genes: bih:BIP78_1623

34. Cytidine-5'-Monophosphate Phosphohydrolase, EC 3.1.3.5, 3.1.3.91
   H2O + CMP => Cytidine + Phosphate  (cytosol)
   Genes: bih:BIP78_1623

Subsystem: Pyrimidine metabolism